Alanine and aspartate metabolism in Enterococcus faecalis ERV72
Subsystem of AGORA2 Enterococcus faecalis ERV72, a genome-scale metabolic model of Enterococcus faecalis ERV72, version 2.01. It holds 8 reactions and 9 genes.

1. Argininosuccinate Lyase (ARGSL), EC 4.3.2.1
   N(omega)-(L-Arginino)succinate <=> L-arginine + Fumarate  (cytosol)
   Genes: 1134796.3.1831_25.peg

2. N-Acetyl-L-Aspartate Amidohydrolase (NACASPAH), EC 3.5.1.15
   N-acetyl-L-aspartate(2-) + H2O => Acetate + L-aspartate  (cytosol)
   Genes: HMPREF1339_RS17600

3. L-aspartate 4-carboxy-lyase (L-alanine-forming) (ASP4DC), EC 4.1.1.12
   L-aspartate + H+ <=> L-alanine + CO2  (cytosol)
   Genes: 1134796.3.1855.peg

4. Alanine glyoxylate aminotransferase (irreversible) (AGTi), EC 2.6.1.44
   L-alanine + glyoxylate => Glycine + Pyruvate  (cytosol)
   Genes: HMPREF1339_RS18150 and HMPREF1339_RS18150

5. Alanine Racemase (ALAR), EC 5.1.1.1
   L-alanine <=> D-alanine  (cytosol)
   Genes: 1134796.3.70.peg

6. D-alanine--D-alanine ligase (EC 6.3.2.4) (ALAALA)
   2 D-alanine + ATP => ADP + D-Alanyl-D-alanine + H+ + phosphate  (cytosol)

7. Aspartate Transaminase (ASPTA), EC 2.6.1.1
   2-Oxoglutarate + L-aspartate <=> L-glutamate + Oxaloacetate  (cytosol)
   Genes: 1134796.3.1821.peg or 1134796.3.2211.peg or 1134796.3.394.peg

8. L-Asparagine Amidohydrolase / Cyanoamino Acid Metabolism / Nitrogen Metabolism Ec:3.5.1.1 Ec:3.5.1.38 (r0127)
   L-asparagine + H2O => L-aspartate + Ammonium  (cytosol)
   Genes: 1134796.3.1927_15.peg

Genes: HMPREF1339_RS18150, 1134796.3.70.peg, 1134796.3.1831_25.peg, 1134796.3.1855.peg, 1134796.3.1821.peg, 1134796.3.2211.peg, 1134796.3.394.peg, HMPREF1339_RS17600, 1134796.3.1927_15.peg